One subsystem of Gut microbiome atlas model msp_0458, a genome-scale metabolic model of Catenibacterium mitsuokai (metagenomic species pangenome msp_0458): 3 reactions.
The model file names no subsystems; reactions are grouped by the subsystem or pathway that their identifiers have in BiGG, VMH, KEGG or MetaCyc, so a group may be only a fragment of its pathway.

reaction | equation | compartment | EC | gene rule | PMID
3'-Phospho-5'-adenylyl sulfate 3'(2')-phosphohydrolase | H2O + 3-phosphoadenylylsulfate → Phosphate + H+ + APS | cytosol | 3.1.3.7 | - | -
Sulfur:oxygen oxidoreductase | H2O + O2 + S → H+ + Sulfite | cytosol | 1.13.11.18 | - | -
Sulfite:oxygen oxidoreductase | H2O + O2 + Sulfite → H2O2 + Sulfate + H+ | cytosol | 1.8.3.1 | - | -

Subsystem: Sulfur metabolism